AGORA2 Peptoniphilus lacrimalis DSM 7455: Vitamin B6 metabolism
Organism: Peptoniphilus lacrimalis DSM 7455
6 reactions and 4 genes.
Reactions are grouped by the subsystem they have in other AGORA2 strains.

- Water + O-Phospho-4-hydroxy-L-threonine → 4-Hydroxy-L-threonine + hydrogenphosphate in the cytoplasm. 4-Hydroxy-L-threonine synthase (EC 4.2.3.1), encoded by g.29655.CDS.1225.
- D-Erythrose 4-phosphate + Water + Nicotinamide adenine dinucleotide ⇌ 4-Phospho-D-erythronate + 2 proton + Nicotinamide adenine dinucleotide - reduced in the cytoplasm. Erythrose 4-phosphate dehydrogenase (EC 1.2.1.72), encoded by 1122949.3.1649.peg.
- 4-Phospho-D-erythronate + Nicotinamide adenine dinucleotide ⇌ proton + Nicotinamide adenine dinucleotide - reduced + 2-Oxo-3-hydroxy-4-phosphobutanoate in the cytoplasm. Erythronate 4-phosphate (4per) dehydrogenase (EC 1.1.1.290), encoded by 1122949.3.516_4.peg.
- ATP + Pyridoxamine → ADP + proton + Pyridoxamine 5-phosphate in the cytoplasm. Pyridoxamine Kinase (EC 2.7.1.35), encoded by g.29655.CDS.1406.
- ATP + Pyridoxal → ADP + proton + Pyridoxal 5-phosphate in the cytoplasm. Pyridoxal Kinase (EC 2.7.1.35), encoded by g.29655.CDS.1406.
- ATP + Pyridoxine → ADP + proton + Pyridoxine 5-phosphate in the cytoplasm. Pyridoxine Kinase (EC 2.7.1.35), encoded by g.29655.CDS.1406.